Path2Models BMID000000140927: Chloroalkane and chloroalkene degradation
Organism: Streptococcus pyogenes serotype M2 (strain MGAS10270)
3 reactions and 4 genes.
The model assigns no subsystems; reactions are grouped by the KEGG pathway of their KEGG reaction, so a group may be only a fragment of its pathway. Arrows are two-way because the pipeline did not curate directions.

reaction | equation | compartment | EC | gene rule | PMID
R05351 | H(+) + NADH(2-) + acetyl-CoA(4-) <-> CoA + oxirane + NAD(+) | intracellular | 1.1.1.- | MGAS10270_Spy1738 | -
trans-3-Chloro-2-propene-1-ol:NAD+ oxidoreductase | H(+) + NADH(2-) + trans-3-Chloroallyl aldehyde <-> 3-chloroprop-2-en-1-ol + NAD(+) | intracellular | 1.1.1.1 | MGAS10270_Spy0042 or MGAS10270_Spy0043 or MGAS10270_Spy0950 | -
cis-3-chloro-2-propene-1-ol:NAD+ oxidoreductase | H(+) + NADH(2-) + cis-3-Chloroallyl aldehyde <-> cis-3-chloroprop-2-en-1-ol + NAD(+) | intracellular | 1.1.1.1 | MGAS10270_Spy0042 or MGAS10270_Spy0043 or MGAS10270_Spy0950 | -